Methane metabolism in Campylobacter fetus subsp. fetus
Subsystem of 32019.101 (emmamglass/PATHGENN), a genome-scale metabolic model of Campylobacter fetus subsp. fetus. It holds 6 reactions and 8 genes.
The model file names no subsystems; reactions are grouped by the subsystem or pathway that their identifiers have in BiGG, VMH, KEGG or MetaCyc, so a group may be only a fragment of its pathway.
The model names genes by KEGG entries, such as dvm:DvMF_3187. These are probably homologs, not this organism's own genes.

reaction | equation | compartment | EC | gene rule | PMID
carbon-monoxide,water:ferredoxin oxidoreductase | CO2 + 3 H+ + Reducedferredoxin <=> CO + H2O + Oxidizedferredoxin | cytosol | 1.2.7.4 | dvm:DvMF_3187 or dto:TOL2_C04240 or mel:Metbo_0485 | -
5,10-methylenetetrahydromethanopterin:glycine hydroxymethyltransferase | H4MPT + L-Serine <=> 5,10-Methylenetetrahydromethanopterin + H2O + Glycine | cytosol | 2.1.2.-, 2.1.2.1 | cff:CFF8240_1141 | -
Fructose-Bisphosphate Aldolase, Putative | Glycerone-phosphate + Glyceraldehyde3-phosphate <=> D-fructose-1,6-bisphosphate | cytosol | 4.1.2.13 | cff:CFF8240_0515 | -
Fructose-1,6-Bisphosphatase, Putative / D-Fructose-1,6-Bisphosphate 1-Phosphohydrolase, Putative / Fbpase, Putative | D-fructose-1,6-bisphosphate + H2O <=> Phosphate + D-fructose-6-phosphate | cytosol | 3.1.3.11 | cff:CFF8240_0794 | -
Hydrogen:Coenzyme F420 Oxidoreductase | Coenzyme F420 + H+ + H2 <=> Reduced coenzyme F420 | cytosol | 1.12.98.1 | mif:Metin_1362 | -
Formate dehydrogenase (NADP+) | NADP + Formate => NADPH + CO2 | cytosol | 1.17.1.10, 1.2.1.43 | gsb:GSUB_01600 | -

Genes: dvm:DvMF_3187, dto:TOL2_C04240, mel:Metbo_0485, cff:CFF8240_0794, cff:CFF8240_1141, cff:CFF8240_0515, mif:Metin_1362, gsb:GSUB_01600